One subsystem of Path2Models BMID000000141891, a genome-scale metabolic model of Rhizobium leguminosarum bv. trifolii (strain WSM1325): 67 reactions and 87 genes.
The model assigns no subsystems; reactions are grouped by the KEGG pathway of their KEGG reaction, so a group may be only a fragment of its pathway. Arrows are two-way because the pipeline did not curate directions.

reaction | equation | compartment | EC | gene rule | PMID
ATP:UMP phosphotransferase | UDP + ADP ⇌ ATP + UMP(2-) | intracellular | 2.7.4.14, 2.7.4.22, 2.7.4.25, 2.7.4.4 | Rleg_1778 or Rleg_4361 or MetaCyc_GHX2_1804_MONOMER or MetaCyc_GHX2_4420_MONOMER | -
UMP:diphosphate phospho-alpha-D-ribosyltransferase | uracil + 5-phosphoribosyl diphosphate ⇌ diphosphate(3-) + UMP(2-) | intracellular | 2.4.2.9 | Rleg_4467 or MetaCyc_GHX2_4529_MONOMER | -
Orotidine-5'-phosphate:diphosphate phospho-alpha-D-ribosyl-transferase | orotate + 5-phosphoribosyl diphosphate ⇌ diphosphate(3-) + orotidine 5'-phosphate(3-) | intracellular | 2.4.2.10 | Rleg_0138 or MetaCyc_GHX2_139_MONOMER | -
orotidine-5'-phosphate carboxy-lyase (UMP-forming) | H(+) + orotidine 5'-phosphate(3-) ⇌ CO(2) + UMP(2-) | intracellular | 4.1.1.23 | Rleg_4588 or MetaCyc_GHX2_4651_MONOMER | -
N-Carbamoyl-beta-alanine amidohydrolase | 2 H(+) + H2O + N-carbamoyl-beta-alaninate ⇌ CO(2) + beta-alanine zwitterion + NH4(+) | intracellular | 3.5.1.6 | - | -
CTP aminohydrolase | H(+) + H2O + CTP(3-) ⇌ UTP (3-) + NH4(+) | intracellular | 3.5.4.13 | Rleg_0191 | -
UTP:ammonia ligase (ADP-forming) | 2 H(+) + CTP(3-) + ADP + phosphate ⇌ UTP (3-) + NH4(+) + ATP | intracellular | 6.3.4.2 | Rleg_2029 | -
Cytidine aminohydrolase | H(+) + H2O + cytidine ⇌ NH4(+) + uridine | intracellular | 3.5.4.5 | Rleg_4462 or MetaCyc_GHX2_4524_MONOMER | -
Cytosine aminohydrolase | H(+) + H2O + cytosine ⇌ NH4(+) + uracil | intracellular | 3.5.4.1 | Rleg_4666 or Rleg_6176 or MetaCyc_GHX2_6898_MONOMER | -
dCTP aminohydrolase | H(+) + H2O + dCTP(3-) ⇌ NH4(+) + dUTP(3-) | intracellular | 3.5.4.13, 3.5.4.14 | Rleg_0191 or MetaCyc_GHX2_193_MONOMER | -
dUTP nucleotidohydrolase | H2O + dUTP(3-) ⇌ H(+) + diphosphate(3-) + dUMP | intracellular | 3.6.1.19, 3.6.1.23 | Rleg_4611 or Rleg_0004 or MetaCyc_GHX2_4674_MONOMER | -
ATP:dUMP phosphotransferase | dUDP + ADP ⇌ dUMP + ATP | intracellular | 2.7.4.14, 2.7.4.22, 2.7.4.25, 2.7.4.4, 2.7.4.9, 2.7.4.- | Rleg_1993 | -
ATP:deoxyuridine 5'-phosphotransferase | H(+) + dUMP + ADP ⇌ ATP + 2'-deoxyuridine | intracellular | 2.7.1.21, 2.7.1.76 | Rleg_3091 or MetaCyc_GHX2_3123_MONOMER | -
Deoxycytidine aminohydrolase | H(+) + H2O + 2'-deoxycytidine ⇌ NH4(+) + 2'-deoxyuridine | intracellular | 3.5.4.14, 3.5.4.5 | Rleg_4462 | -
deoxyuridine:orthophosphate 2-deoxy-D-ribosyltransferase | 2'-deoxyuridine + phosphate ⇌ uracil + 2-deoxy-alpha-D-ribose 1-phosphate(2-) | intracellular | 2.4.2.1, 2.4.2.2, 2.4.2.23, 2.4.2.4 | Rleg_4463 or Rleg_4465 or MetaCyc_GHX2_4527_MONOMER | -
thymidine:phosphate deoxy-alpha-D-ribosyltransferase | thymidine + phosphate ⇌ thymine + 2-deoxy-alpha-D-ribose 1-phosphate(2-) | intracellular | 2.4.2.2, 2.4.2.4 | Rleg_4465 or MetaCyc_GHX2_4527_MONOMER | -
5-Methylcytosine aminohydrolase | H(+) + H2O + 5-methylcytosine ⇌ NH4(+) + thymine | intracellular | 3.5.4.1 | Rleg_4666 or Rleg_6176 | -
dCMP aminohydrolase | H(+) + H2O + dCMP(2-) ⇌ NH4(+) + dUMP | intracellular | 3.5.4.12, 3.5.4.14 | MetaCyc_GHX2_528_MONOMER or MetaCyc_GHX2_806_MONOMER or MetaCyc_GHX2_1848_MONOMER | -
5,10-Methylenetetrahydrofolate:dUMP C-methyltransferase | (6R)-5,10-methylenetetrahydrofolate + dUMP ⇌ dTMP + dihydrofolate(2-) | intracellular | 2.1.1.45 | Rleg_2802 or MetaCyc_GHX2_2832_MONOMER | -
ATP:dTMP phosphotransferase | dTDP + ADP ⇌ dTMP + ATP | intracellular | 2.7.4.12, 2.7.4.9 | Rleg_1993 or MetaCyc_GHX2_2020_MONOMER | -
Thymidylate 5'-phosphohydrolase | H2O + dTMP ⇌ thymidine + phosphate | intracellular | 3.1.3.35, 3.1.3.5 | Rleg_1689 or Rleg_3605 | -
ATP:thymidine 5'-phosphotransferase | H(+) + dTMP + ADP ⇌ ATP + thymidine | intracellular | 2.7.1.21 | Rleg_3091 or MetaCyc_GHX2_3123_MONOMER | -
5,6-Dihydrothymine:NAD+ oxidoreductase | H(+) + NADH(2-) + thymine ⇌ 5,6-dihydrothymine + NAD(+) | intracellular | 1.3.1.1 | MetaCyc_GHX2_3314_MONOMER | -
5,6-Dihydrothymine amidohydrolase | H2O + 5,6-dihydrothymine ⇌ H(+) + 3-ureido-isobutyrate | intracellular | 3.5.2.2 | Rleg_3293 or Rleg_5687 or MetaCyc_GHX2_6409_MONOMER | -
5,6-Dihydrothymine:NADP+ oxidoreductase | H(+) + thymine + NADPH ⇌ NADP(+) + 5,6-dihydrothymine | intracellular | 1.3.1.2 | MetaCyc_GHX2_3314_MONOMER | -
NADPH:oxidized-thioredoxin oxidoreductase | H(+) + thioredoxin disulfide + NADPH ⇌ thioredoxin + NADP(+) | intracellular | 1.6.4.5, 1.8.1.9 | Rleg_2982 or Rleg_5841 or MetaCyc_GHX2_3014_MONOMER or MetaCyc_GHX2_6563_MONOMER | -
5,6-Dihydrouracil:NADP+ oxidoreductase | H(+) + uracil + NADPH ⇌ NADP(+) + 5,6-dihydrouracil | intracellular | 1.3.1.1, 1.3.1.2 | MetaCyc_GHX2_3314_MONOMER | -
5,6-Dihydrouracil amidohydrolase | H2O + 5,6-dihydrouracil ⇌ H(+) + N-carbamoyl-beta-alaninate | intracellular | 3.5.2.2 | Rleg_3293 or Rleg_5687 or MetaCyc_GHX2_6409_MONOMER | -
5,6-Dihydrouracil:NAD+ oxidoreductase | H(+) + NADH(2-) + uracil ⇌ 5,6-dihydrouracil + NAD(+) | intracellular | 1.3.1.1 | MetaCyc_GHX2_3314_MONOMER | -
(S)-dihydroorotate:NAD+ oxidoreductase | H(+) + NADH(2-) + orotate ⇌ (S)-dihydroorotate + NAD(+) | intracellular | 1.3.1.14, 1.3.3.2, 1.3.99.11 | Rleg_0222 | -
(S)-dihydroorotate amidohydrolase | H2O + (S)-dihydroorotate ⇌ H(+) + N-carbamoyl-L-aspartate(2-) | intracellular | 3.5.2.3 | Rleg_0130 or Rleg_1390 or Rleg_5682 or Rleg_6703 or MetaCyc_GHX2_5602_MONOMER or MetaCyc_GHX2_1403_MONOMER or MetaCyc_GHX2_131_MONOMER | -
carbamoyl-phosphate:L-aspartate carbamoyltransferase | H(+) + N-carbamoyl-L-aspartate(2-) + phosphate ⇌ carbamoyl phosphate(2-) + L-aspartate(1-) | intracellular | 2.1.3.2 | Rleg_1391 or MetaCyc_GHX2_1404_MONOMER | -
hydrogen-carbonate:L-glutamine amido-ligase (ADP-forming, carbamate-phosphorylating) | H2O + 2 ATP + L-glutamine zwitterion + bicarbonate ⇌ 2 H(+) + carbamoyl phosphate(2-) + 2 ADP + L-glutamate + phosphate | intracellular | 6.3.5.5 | Rleg_2965 or Rleg_2973 or MetaCyc_GHX2_7234_MONOMER or MetaCyc_GHX2_2106_MONOMER or MetaCyc_GHX2_2997_MONOMER or MetaCyc_GHX2_3005_MONOMER | -
UTP:L-glutamine amido-ligase (ADP-forming) | 2 H(+) + CTP(3-) + ADP + L-glutamate + phosphate ⇌ UTP (3-) + H2O + ATP + L-glutamine zwitterion | intracellular | 6.3.4.2 | Rleg_2029 or MetaCyc_GHX2_2057_MONOMER | -
UTP:RNA uridylyltransferase | diphosphate(3-) + A 3'-phosphopolynucleotide ⇌ UTP (3-) + A 3'-phosphopolynucleotide | intracellular | 2.7.7.48, 2.7.7.52, 2.7.7.6 | Rleg_1145 or Rleg_1422 or Rleg_1423 or Rleg_1454 | -
polyribonucleotide:phosphate uridylyltransferase | UDP + A 3'-phosphopolynucleotide ⇌ A 3'-phosphopolynucleotide + phosphate | intracellular | 2.7.7.8 | Rleg_4382 | -
CTP:RNA cytidylyltransferase (DNA-directed) | A 3'-phosphopolynucleotide + CTP(3-) ⇌ diphosphate(3-) + A 3'-phosphopolynucleotide | intracellular | 2.7.7.48, 2.7.7.6 | Rleg_1145 or Rleg_1422 or Rleg_1423 or Rleg_1454 | -
polyribonucleotide:phosphate cytidylyltransferase | CDP + A 3'-phosphopolynucleotide ⇌ A 3'-phosphopolynucleotide + phosphate | intracellular | 2.7.7.8 | Rleg_4382 | -
Deoxycytidine triphosphate:DNA deoxynucleotidyltransferase (DNA-directed) | diphosphate(3-) + DNA ⇌ dCTP(3-) + DNA | intracellular | 2.7.7.7 | Rleg_1215 or Rleg_1375 or Rleg_1992 or Rleg_2838 or Rleg_4252 or Rleg_4265 or Rleg_4397 or Rleg_4423 or Rleg_4592 or Rleg_6601 | -
ATP:dCDP phosphotransferase | H(+) + ATP + dCDP ⇌ dCTP(3-) + ADP | intracellular | 2.7.4.6 | Rleg_1224 or MetaCyc_GHX2_1233_MONOMER | -
deoxythymidine triphosphate:DNA deoxynucleotidyltransferase (DNA-directed) | diphosphate(3-) + DNA ⇌ dTTP(3-) + DNA | intracellular | 2.7.7.7 | Rleg_1215 or Rleg_1375 or Rleg_1992 or Rleg_2838 or Rleg_4252 or Rleg_4265 or Rleg_4397 or Rleg_4423 or Rleg_4592 or Rleg_6601 | -
ATP:dTDP phosphotransferase | H(+) + dTDP + ATP ⇌ dTTP(3-) + ADP | intracellular | 2.7.4.6 | Rleg_1224 or MetaCyc_GHX2_1233_MONOMER | -
Uridine triphosphate pyrophosphohydrolase | H(+) + diphosphate(3-) + UMP(2-) ⇌ UTP (3-) + H2O | intracellular | 3.1.3.31, 3.1.4.1, 3.6.1.19, 3.6.1.23, 3.6.1.8, 3.6.1.9 | Rleg_1821 or Rleg_0004 | -
ATP:UDP phosphotransferase | H(+) + UDP + ATP ⇌ UTP (3-) + ADP | intracellular | 2.7.4.6 | Rleg_1224 or MetaCyc_GHX2_1233_MONOMER | -
CTP diphosphohydrolase (diphosphate-forming) | H2O + CTP(3-) ⇌ H(+) + diphosphate(3-) + CMP | intracellular | 3.6.1.-, 3.6.1.19, 3.6.1.8 | Rleg_1821 | -
(S)-dihydroorotate:fumarate oxidoreductase | orotate + succinate(2-) ⇌ (S)-dihydroorotate + fumarate(2-) | intracellular | 1.3.98.1 | Rleg_0222 or MetaCyc_GHX2_225_MONOMER | -
(S)-dihydroorotate:quinone oxidoreductase | orotate + a quinol ⇌ a quinone + (S)-dihydroorotate | intracellular | 1.3.5.2 | Rleg_0222 | -
2'-Deoxyuridine 5'-diphosphate:oxidized-thioredoxin 2'-oxidoreductase | thioredoxin + UDP ⇌ thioredoxin disulfide + H2O + dUDP | intracellular | 1.17.4.1 | Rleg_1589 or Rleg_3792 or Rleg_3793 or MetaCyc_GHX2_1606_MONOMER or MetaCyc_GHX2_3834_MONOMER or MetaCyc_GHX2_3835_MONOMER | -
ATP:dUDP phosphotransferase | H(+) + ATP + dUDP ⇌ dUTP(3-) + ADP | intracellular | 2.7.4.6 | Rleg_1224 | -
2'-Deoxycytidine diphosphate:oxidized-thioredoxin 2'-oxidoreductase | thioredoxin + CDP ⇌ thioredoxin disulfide + H2O + dCDP | intracellular | 1.17.4.1 | Rleg_1589 or Rleg_3792 or Rleg_3793 | -
ATP:dCMP phosphotransferase | dCDP + ADP ⇌ dCMP(2-) + ATP | intracellular | 2.7.4.14, 2.7.4.25, 2.7.4.- | Rleg_4361 or MetaCyc_GHX2_4420_MONOMER | -
2'-Deoxycytidine 5'-monophosphate phosphohydrolase | H2O + dCMP(2-) ⇌ 2'-deoxycytidine + phosphate | intracellular | 3.1.3.-, 3.1.3.5 | Rleg_1689 or Rleg_3605 | -
dCDP nucleotidohydrolase | H2O + dCDP ⇌ H(+) + dCMP(2-) + phosphate | intracellular | 3.6.1.12, 3.6.1.15, 3.6.1.19, 3.6.1.6, 3.6.1.9 | Rleg_4361 | -
uracil hydro-lyase (adding D-ribose 5-phosphate;pseudouridine-5'-phosphate-forming) | H2O + pseudouridine 5'-phosphate(2-) ⇌ uracil + D-ribose 5-phosphate | intracellular | 3.2.-.-, 4.2.1.70 | Rleg_2171 | -
Uridine:phosphate alpha-D-ribosyltransferase | uridine + phosphate ⇌ uracil + alpha-D-ribose 1-phosphate(2-) | intracellular | 2.4.2.2, 2.4.2.3 | - | -
Uridine 5'-monophosphate phosphohydrolase | H2O + UMP(2-) ⇌ uridine + phosphate | intracellular | 3.1.3.1, 3.1.3.2, 3.1.3.25, 3.1.3.31, 3.1.3.5, 3.1.4.16 | Rleg_1689 or Rleg_3605 | -
GTP:uridine 5'-phosphotransferase | H(+) + uridine + GTP ⇌ H(+) + GDP(2-) + UMP(2-) | intracellular | 2.7.1.48 | - | -
GTP:cytidine 5'-phosphotransferase | H(+) + cytidine + GTP ⇌ H(+) + GDP(2-) + CMP | intracellular | 2.7.1.-, 2.7.1.48 | - | -
UDP-glucose glucophosphohydrolase | H2O + UDP-D-glucose(2-) ⇌ 2 H(+) + UMP(2-) + alpha-D-glucose 1-phosphate(2-) | intracellular | 3.6.1.45, 3.6.1.8, 3.6.1.9 | Rleg_1821 | -
ATP:uridine 5'-phosphotransferase | H(+) + ADP + UMP(2-) ⇌ uridine + ATP | intracellular | 2.7.1.48 | - | -
Cytidine-5'-monophosphate phosphohydrolase | H2O + CMP ⇌ cytidine + phosphate | intracellular | 3.1.3.1, 3.1.3.2, 3.1.3.5 | Rleg_1689 or Rleg_3605 | -
ATP:cytidine 5'-phosphotransferase | H(+) + CMP + ADP ⇌ ATP + cytidine | intracellular | 2.7.1.-, 2.7.1.48, 2.7.1.76 | - | -
2',3'-Cyclic UMP 3'-nucleotidohydrolase | H2O + 2',3'-cyclic UMP ⇌ H(+) + 3'-UMP | intracellular | 3.1.4.16 | Rleg_1605 | -
2',3'-Cyclic CMP 3'-nucleotidohydrolase | H2O + 2',3'-cyclic CMP ⇌ H(+) + 3'-CMP | intracellular | 3.1.4.16 | Rleg_1605 | -
ATP:CDP phosphotransferase | H(+) + CDP + ATP ⇌ CTP(3-) + ADP | intracellular | 2.7.4.3, 2.7.4.6 | Rleg_1224 or MetaCyc_GHX2_1233_MONOMER | -
CTP phosphohydrolase | H2O + CTP(3-) ⇌ H(+) + CDP + phosphate | intracellular | 3.1.3.2, 3.1.3.8, 3.1.4.16, 3.1.4.37, 3.6.1.15, 3.6.1.28, 3.6.1.3, 3.6.1.5, 3.6.1.6, 3.6.1.9, 3.6.3.44, 3.6.4.1, 3.6.4.12, 3.6.4.13, 3.6.4.2, 3.6.4.8, 3.6.4.9 | - | -
ATP:CMP phosphotransferase | CDP + ADP ⇌ ATP + CMP | intracellular | 2.7.4.14, 2.7.4.25, 2.7.4.3 | Rleg_4361 or MetaCyc_GHX2_4420_MONOMER | -

Genes: Rleg_1589, Rleg_3792, Rleg_3793, MetaCyc_GHX2_1606_MONOMER, MetaCyc_GHX2_3834_MONOMER, MetaCyc_GHX2_3835_MONOMER, Rleg_1778, Rleg_4361, MetaCyc_GHX2_1804_MONOMER, MetaCyc_GHX2_4420_MONOMER, Rleg_2965, Rleg_2973, MetaCyc_GHX2_7234_MONOMER, MetaCyc_GHX2_2106_MONOMER, MetaCyc_GHX2_2997_MONOMER, MetaCyc_GHX2_3005_MONOMER, Rleg_1391, MetaCyc_GHX2_1404_MONOMER, Rleg_0130, Rleg_1390, Rleg_5682, Rleg_6703, MetaCyc_GHX2_5602_MONOMER, MetaCyc_GHX2_1403_MONOMER, MetaCyc_GHX2_131_MONOMER, Rleg_0222, MetaCyc_GHX2_225_MONOMER, Rleg_0138, MetaCyc_GHX2_139_MONOMER, Rleg_4382, Rleg_1145, Rleg_1422, Rleg_1423, Rleg_1454, Rleg_1224, MetaCyc_GHX2_1233_MONOMER, Rleg_0191, Rleg_2029, MetaCyc_GHX2_2057_MONOMER, Rleg_4467, MetaCyc_GHX2_4529_MONOMER, Rleg_1689, Rleg_3605, Rleg_3293, Rleg_5687, MetaCyc_GHX2_6409_MONOMER, Rleg_4462, MetaCyc_GHX2_4524_MONOMER, Rleg_4666, Rleg_6176, MetaCyc_GHX2_6898_MONOMER, Rleg_2982, Rleg_5841, MetaCyc_GHX2_3014_MONOMER, MetaCyc_GHX2_6563_MONOMER, MetaCyc_GHX2_193_MONOMER, Rleg_1215, Rleg_1375, Rleg_1992, Rleg_2838, Rleg_4252, Rleg_4265, Rleg_4397, Rleg_4423, Rleg_4592, Rleg_6601, Rleg_4611, Rleg_0004, MetaCyc_GHX2_4674_MONOMER, Rleg_1993, Rleg_3091, MetaCyc_GHX2_3123_MONOMER, Rleg_4463, Rleg_4465, MetaCyc_GHX2_4527_MONOMER, Rleg_2802, MetaCyc_GHX2_2832_MONOMER, MetaCyc_GHX2_2020_MONOMER, Rleg_4588, MetaCyc_GHX2_4651_MONOMER, Rleg_1821, Rleg_1605, Rleg_2171, MetaCyc_GHX2_3314_MONOMER, MetaCyc_GHX2_528_MONOMER, MetaCyc_GHX2_806_MONOMER, MetaCyc_GHX2_1848_MONOMER

Subsystem: Pyrimidine metabolism